One subsystem of AGORA 1.03 Mycoplasma pneumoniae 309, a genome-scale metabolic model of Mycoplasma pneumoniae 309: 47 reactions and 14 genes.

reaction | equation | compartment | EC | gene rule | PMID
deoxycytidine kinase | ATP + Deoxycytidine <=> ADP + dCMP + H+ | cytosol | - | - | -
Cytidylate Kinase (dCMP) | ATP + dCMP <=> ADP + dCDP | cytosol | 2.7.4.13, 2.7.4.14, 2.7.4.25 | g.24310.CDS.733 | -
adenylate kinase (dCTP) | AMP + dCTP <=> ADP + dCDP | cytosol | - | 1112856.4.peg.207 | -
Nucleoside-Diphosphate Kinase (ATP:dCDP) | ATP + dCDP <=> ADP + dCTP | cytosol | 2.7.4.6 | - | -
Adenylate Kinase | AMP + ATP <=> 2 ADP | cytosol | 2.7.4.3 | 1112856.4.peg.207 | -
adenylate kinase (Inorganic triphosphate) | AMP + triphosphate(5-) <=> ADP + Diphosphate | cytosol | 2.7.4.3 | g.24310.CDS.624 | -
Adentylate Kinase (GTP) | AMP + GTP <=> ADP + GDP | cytosol | 2.7.4.10, 2.7.4.4 | 1112856.4.peg.207 | -
3, 5-Bisphosphate Nucleotidase | H2O + adenosine 3,5-bismonophosphate(4-) => AMP + phosphate | cytosol | 3.1.3.7, 3.1.3.97 | - | -
ATPcytidine 5-Phosphotransferase | ATP + Cytidine => ADP + CMP + H+ | cytosol | 2.7.1.213, 2.7.1.48 | g.24310.CDS.591 | -
cytidine kinase (GTP) | Cytidine + GTP => CMP + GDP + H+ | cytosol | 2.7.1.213, 2.7.1.48 | g.24310.CDS.591 | -
Cytidylate Kinase (CMP) | ATP + CMP <=> ADP + CDP | cytosol | 2.7.4.14, 2.7.4.25 | g.24310.CDS.733 | -
adenylate kinase (CTP) | AMP + CTP <=> ADP + CDP | cytosol | - | 1112856.4.peg.207 | -
Nucleoside-Diphosphate Kinase (ATP:CDP) | ATP + CDP <=> ADP + CTP | cytosol | 2.7.4.6 | - | -
Ribonucleoside-Diphosphate Reductase (CDP) | CDP + Reduced thioredoxin => dCDP + H2O + Oxidized thioredoxin | cytosol | 1.17.4.1 | g.24310.CDS.434 and g.24310.CDS.532 and g.24310.CDS.610 | -
Deoxyadenosine Kinase | ATP + 2-deoxyadenosine => ADP + dAMP(2-) + H+ | cytosol | 2.7.1.145, 2.7.1.74, 2.7.1.76 | g.24310.CDS.615 and g.24310.CDS.615 | -
ATP:AMP Phosphotransferase Ec:2.7.4.11 | ATP + dAMP(2-) <=> ADP + dADP | cytosol | - | g.24310.CDS.624 | -
adenylate kinase (dATP) | AMP + dATP <=> ADP + dADP | cytosol | - | 1112856.4.peg.207 | -
guanylate kinase (GMPdATP) | dATP + GMP <=> dADP + GDP | cytosol | 2.7.4.8 | g.24310.CDS.296 | -
Nucleoside-Diphosphate Kinase (ATP:dADP) | ATP + dADP <=> ADP + dATP | cytosol | 2.7.4.6 | - | -
Deoxyuridine Kinase (ATP:Deoxyuridine) | ATP + Deoxyuridine => ADP + dUMP + H+ | cytosol | 2.7.1.145, 2.7.1.21 | g.24310.CDS.411 | -
Thymidylate Synthase | dUMP + 5,10-Methylenetetrahydrofolate => 7,8-Dihydrofolate + dTMP | cytosol | 2.1.1.45 | g.24310.CDS.29 | -
DTMP Kinase | ATP + dTMP => ADP + dTDP | cytosol | 2.7.4.12, 2.7.4.13, 2.7.4.9 | g.24310.CDS.207 | -
adenylate kinase (dTTP) | AMP + dTTP <=> ADP + dTDP | cytosol | - | 1112856.4.peg.207 | -
Nucleoside-Diphosphate Kinase (ATP:dTDP) | ATP + dTDP <=> ADP + dTTP | cytosol | 2.7.4.6 | - | -
ATP:dUMP Phosphotransferase | ATP + dUMP <=> ADP + dUDP | cytosol | - | g.24310.CDS.507 | -
adenylate kinase (dUTP) | AMP + dUTP <=> ADP + dUDP | cytosol | - | 1112856.4.peg.207 | -
Nucleoside-Diphosphate Kinase (ATP:dUDP) | ATP + dUDP <=> ADP + dUTP | cytosol | 2.7.4.6 | - | -
Deoxyuridine Phosphorylase | Deoxyuridine + phosphate <=> 2-Deoxy-D-ribose 1-phosphate + uracil | cytosol | 2.4.2.1, 2.4.2.2, 2.4.2.3 | g.24310.CDS.461 | -
Guanylate Kinase (GMP:ATP) | ATP + GMP <=> ADP + GDP | cytosol | 2.7.4.8 | g.24310.CDS.296 | -
Nucleoside-Diphosphate Kinase (ATP:GDP) | ATP + GDP <=> ADP + GTP | cytosol | 2.7.4.6 | - | -
Nucleoside-Diphosphate Kinase (ATP:UDP) | ATP + UDP <=> ADP + UTP | cytosol | 2.7.4.6 | - | -
CTP Synthase (NH3) | ATP + Ammonium + UTP => ADP + CTP + 2 H+ + phosphate | cytosol | 6.3.4.2 | - | -
UTPcytidine 5-phosphotransferase | Cytidine + UTP => CMP + H+ + UDP | cytosol | - | g.24310.CDS.591 | -
Uridine triphosphate:AMP phosphotransferase | AMP + UTP <=> ADP + UDP | cytosol | - | 1112856.4.peg.207 | -
Purine-Nucleoside Phosphorylase (Adenosine) | Adenosine + phosphate <=> Adenine + alpha-D-Ribose 1-phosphate | cytosol | 2.4.2.1 | g.24310.CDS.461 | -
Purine-Nucleoside Phosphorylase (Xanthosine) | phosphate + xanthosine <=> alpha-D-Ribose 1-phosphate + Xanthine | cytosol | 2.4.2.-, 2.4.2.1 | g.24310.CDS.461 | -
Ribonucleoside-Diphosphate Reductase (ADP) | ADP + Reduced thioredoxin => dADP + H2O + Oxidized thioredoxin | cytosol | 1.17.4.1 | g.24310.CDS.434 and g.24310.CDS.532 and g.24310.CDS.610 | -
Ribonucleoside-Diphosphate Reductase (GDP) | GDP + Reduced thioredoxin => dGDP + H2O + Oxidized thioredoxin | cytosol | 1.17.4.1 | g.24310.CDS.434 and g.24310.CDS.532 and g.24310.CDS.610 | -
adenylate kinase (dGTP) | AMP + dGTP <=> ADP + dGDP | cytosol | - | 1112856.4.peg.207 | -
Deoxyguanylate Kinase (dGMP:ATP) | ATP + dGMP <=> ADP + dGDP | cytosol | 2.7.4.12, 2.7.4.13, 2.7.4.8 | g.24310.CDS.296 | -
Nucleoside-Diphosphate Kinase (ATP:dGDP) | ATP + dGDP <=> ADP + dGTP | cytosol | 2.7.4.6 | - | -
Ribonucleoside-Diphosphate Reductase (UDP) | Reduced thioredoxin + UDP => dUDP + H2O + Oxidized thioredoxin | cytosol | 1.17.4.1 | g.24310.CDS.434 and g.24310.CDS.532 and g.24310.CDS.610 | -
Thymidine Kinase (ATP:Thymidine) | ATP + Thymidine => ADP + dTMP + H+ | cytosol | 2.7.1.145, 2.7.1.21 | g.24310.CDS.411 | -
UMP Kinase | ATP + UMP <=> ADP + UDP | cytosol | 2.7.4.14, 2.7.4.22, 2.7.4.4 | g.24310.CDS.507 | -
ATP:Deoxyguanosine 5-Phosphotransferase | ATP + Deoxyguanosine => ADP + dGMP + H+ | cytosol | - | g.24310.CDS.615 and g.24310.CDS.615 | -
ITPcytidine 5-phosphotransferase | Cytidine + ITP(3-) => CMP + H+ + IDP(3-) | cytosol | - | g.24310.CDS.733 | -
Nucleoside-Diphosphate Kinase (ATP:IDP) | ATP + IDP(3-) <=> ADP + ITP(3-) | cytosol | 2.7.4.6 | - | -

Subsystem: Nucleotide interconversion